Transport in an organism or community that the file does not name (part 1 of 2)
Subsystem of P1_B4 (Mvgnu/glyclact), a genome-scale metabolic model of an organism or community that the file does not name. It holds 191 reactions and 227 genes.
The model file names no subsystems; reactions are grouped by the subsystem or pathway that their identifiers have in BiGG, VMH, KEGG or MetaCyc, so a group may be only a fragment of its pathway.

- 2 Hydroxymethyl phenol [extracellular space] + H+ [extracellular space] ⇌ 2 Hydroxymethyl phenol [cytosol] + H+ [cytosol]. 2  hydroxymethyl phenol transport inout via proton symport, no gene assigned. MetaNetX MNXR94804.
- 2-Phosphoglycolate [extracellular space] + H+ [extracellular space] ⇌ 2-Phosphoglycolate [cytosol] + H+ [cytosol]. 2 Phosphoglycolate transport inout via proton symport, no gene assigned. MetaNetX MNXR94822.
- 3 AMP [extracellular space] + H+ [extracellular space] → 3 AMP [cytosol] + H+ [cytosol]. 3  AMP transport inout via proton symport, no gene assigned. MetaNetX MNXR94856.
- 3 CMP [extracellular space] + H+ [extracellular space] → 3 CMP [cytosol] + H+ [cytosol]. 3  CMP transport in via proton symport, no gene assigned. MetaNetX MNXR94860.
- 3 UMP [extracellular space] + H+ [extracellular space] → 3 UMP [cytosol] + H+ [cytosol]. 3  UMP transport in via proton symport, no gene assigned. MetaNetX MNXR94982.
- N-Acetyl-D-glucosamine [extracellular space] + Phosphoenolpyruvate [cytosol] → N-Acetyl-D-glucosamine 6-phosphate [cytosol] + Pyruvate [cytosol]. N-Acetyl-D-glucosamine transport via PEP:Pyr PTS, encoded by PKLBCIOL_01786 or (PKLBCIOL_04759 and PKLBCIOL_05151 and PKLBCIOL_05152). MetaNetX MNXR95253.
- D-Galactose [extracellular space] + Phosphoenolpyruvate [cytosol] ⇌ D-Galactose 6-phosphate [cytosol] + Pyruvate [cytosol]. Galactose transport via PTS, no gene assigned.
- N-Acetyl-D-mannosamine [extracellular space] + H+ [extracellular space] → N-Acetyl-D-mannosamine [cytosol] + H+ [cytosol]. N acetyl D mannosamine proton symport, no gene assigned. MetaNetX MNXR95276.
- Ala-Gln [extracellular space] + ATP [cytosol] + H2O [cytosol] → ADP [cytosol] + Ala-Gln [cytosol] + H+ [cytosol] + Phosphate [cytosol]. Dipeptide transport via ABC system ala-gln, encoded by PKLBCIOL_06102.
- L-alanylglycine [extracellular space] + ATP [cytosol] + H2O [cytosol] → ADP [cytosol] + L-alanylglycine [cytosol] + H+ [cytosol] + Phosphate [cytosol]. Dipeptide transport via ABC system ala-gly, encoded by PKLBCIOL_06102.
- Ala-His [extracellular space] + ATP [cytosol] + H2O [cytosol] → ADP [cytosol] + Ala-His [cytosol] + H+ [cytosol] + Phosphate [cytosol]. Dipeptide transport via ABC system ala-his, encoded by PKLBCIOL_06102.
- Ala-Leu [extracellular space] + ATP [cytosol] + H2O [cytosol] → ADP [cytosol] + Ala-Leu [cytosol] + H+ [cytosol] + Phosphate [cytosol]. Dipeptide transport via ABC system ala-leu, encoded by PKLBCIOL_06102.
- Ala-L-Thr-L [extracellular space] + ATP [cytosol] + H2O [cytosol] → ADP [cytosol] + Ala-L-Thr-L [cytosol] + H+ [cytosol] + Phosphate [cytosol]. Dipeptide transport via ABC system ala-thr, encoded by PKLBCIOL_06102.
- L-Alanine [extracellular space] + ATP [cytosol] + H2O [cytosol] → ADP [cytosol] + L-Alanine [cytosol] + H+ [cytosol] + Phosphate [cytosol]. L-alanine transport via ABC system, encoded by PKLBCIOL_00676 or PKLBCIOL_02883 or PKLBCIOL_05367 or (PKLBCIOL_03739 and PKLBCIOL_03740 and PKLBCIOL_03741). MetaNetX MNXR95703.
- Arbutin [extracellular space] + Phosphoenolpyruvate [cytosol] → Arbutin 6-phosphate [cytosol] + Pyruvate [cytosol]. Arbutin transport via PEPPyr PTS, encoded by PKLBCIOL_05151 and PKLBCIOL_05152. Rhea 34943, 34944; MetaNetX MNXR95932.
- L-Arabinose [extracellular space] + H+ [extracellular space] → L-Arabinose [cytosol] + H+ [cytosol]. L-arabinose transport via proton symport, no gene assigned. MetaNetX MNXR95936.
- L-Ascorbate [extracellular space] + Phosphoenolpyruvate [cytosol] → L-ascorbate-6-phosphate [cytosol] + Pyruvate [cytosol]. L-ascorbate transport via PEP:Pyr PTS, encoded by PKLBCIOL_05436 and PKLBCIOL_05437.
- L-Aspartate [extracellular space] + ATP [cytosol] + H2O [cytosol] → ADP [cytosol] + L-Aspartate [cytosol] + H+ [cytosol] + Phosphate [cytosol]. L-aspartate transport via ABC system (EC 3.6.3.21), encoded by PKLBCIOL_00676 or PKLBCIOL_02883 or PKLBCIOL_05367 or (PKLBCIOL_05367 and PKLBCIOL_05369). Rhea 29039, 29040; MetaNetX MNXR96103.
- L-Aspartate [extracellular space] + H+ [extracellular space] → L-Aspartate [cytosol] + H+ [cytosol]. L aspartate reversible transport via proton symport, encoded by PKLBCIOL_01468 or PKLBCIOL_03977. MetaNetX MNXR96106.
- Beta-Alanine [extracellular space] + H+ [extracellular space] → Beta-Alanine [cytosol] + H+ [cytosol]. Beta Alanine transport in via proton symport, encoded by PKLBCIOL_01040. Rhea 29459, 29460; MetaNetX MNXR96212.
- ATP [cytosol] + Biotin [extracellular space] + H2O [cytosol] → ADP [cytosol] + Biotin [cytosol] + H+ [cytosol] + Phosphate [cytosol]. Biotin ABC transporter, encoded by PKLBCIOL_02781 and PKLBCIOL_05259 and PKLBCIOL_05260 and PKLBCIOL_05261.
- ATP [cytosol] + Butanesulfonate [extracellular space] + H2O [cytosol] → ADP [cytosol] + Butanesulfonate [cytosol] + H+ [cytosol] + Phosphate [cytosol]. Butanesulfonate transport via ABC system, encoded by PKLBCIOL_05414 and PKLBCIOL_05415 and PKLBCIOL_05416. MetaNetX MNXR96350.
- ATP [cytosol] + Cadmium [cytosol] + H2O [cytosol] → ADP [cytosol] + Cadmium [extracellular space] + H+ [cytosol] + Phosphate [cytosol]. Cadmium transport out via ABC system (EC 3.6.3.3, 3.6.3.46), encoded by PKLBCIOL_03371 or PKLBCIOL_04731. Rhea 12132, 12133; MetaNetX MNXR96495.
- Cadmium [cytosol] + H+ [extracellular space] + Potassium [extracellular space] → Cadmium [extracellular space] + H+ [cytosol] + Potassium [cytosol]. Cadminum transport out via antiport, encoded by PKLBCIOL_01510. MetaNetX MNXR96498.
- Potassium [extracellular space] ⇌ Potassium [cytosol]. Potassium transport via uniport (facilitated diffusion), encoded by PKLBCIOL_04221. Rhea 29463, 29464; MetaNetX MNXR100950.
- ATP [cytosol] + Choline [extracellular space] + H2O [cytosol] → ADP [cytosol] + Choline [cytosol] + H+ [cytosol] + Phosphate [cytosol]. Choline transport via ABC system, encoded by PKLBCIOL_02350 or PKLBCIOL_04929 or PKLBCIOL_05908 or (PKLBCIOL_01773 and PKLBCIOL_04387). Rhea 38715, 38716; MetaNetX MNXR96691.
- ATP [cytosol] + Choline sulfate [extracellular space] + H2O [cytosol] → ADP [cytosol] + Choline sulfate [cytosol] + H+ [cytosol] + Phosphate [cytosol]. Choline sulfate transport in via ABC system, encoded by PKLBCIOL_02350 or PKLBCIOL_04929. MetaNetX MNXR96706.
- ATP [cytosol] + L-Carnitine [extracellular space] + H2O [cytosol] → ADP [cytosol] + L-Carnitine [cytosol] + H+ [cytosol] + Phosphate [cytosol]. L-carnitine transport via ABC system, encoded by PKLBCIOL_02350 or PKLBCIOL_04929. Rhea 38719, 38720; MetaNetX MNXR96905.
- Chromate [cytosol] + H+ [extracellular space] → Chromate [extracellular space] + H+ [cytosol]. Chromate transport out via proton antiport, no gene assigned. MetaNetX MNXR96913.
- ATP [cytosol] + Crotonobetaine [extracellular space] + H2O [cytosol] → ADP [cytosol] + Crotonobetaine [cytosol] + H+ [cytosol] + Phosphate [cytosol]. Crotonobetaine transport in via ABC system, encoded by PKLBCIOL_00251 or PKLBCIOL_02350. MetaNetX MNXR96938.
- ATP [cytosol] + L-Cysteine [extracellular space] + H2O [cytosol] → ADP [cytosol] + L-Cysteine [cytosol] + H+ [cytosol] + Phosphate [cytosol]. L-cysteine transport via ABC system (EC 3.6.3.21), encoded by PKLBCIOL_00676 or PKLBCIOL_02883 or PKLBCIOL_05367 or (PKLBCIOL_02882 and PKLBCIOL_02884 and PKLBCIOL_06495). Rhea 29783, 29784; MetaNetX MNXR97025.
- Cytidine [extracellular space] + H+ [extracellular space] → Cytidine [cytosol] + H+ [cytosol]. Cytidine transport in via proton symport, encoded by PKLBCIOL_01714 or PKLBCIOL_01872 or PKLBCIOL_03782 or PKLBCIOL_04113. Rhea 29983, 29984; MetaNetX MNXR97044.
- Chloride [extracellular space] ⇌ Chloride [cytosol]. Major Facilitator(MFS) TCDB:2.A.1.14.6, encoded by PKLBCIOL_03836. Rhea 29823, 29824; MetaNetX MNXR96797.
- ATP [cytosol] + Copper [cytosol] + H2O [cytosol] → ADP [cytosol] + Copper [extracellular space] + H+ [cytosol] + Phosphate [cytosol]. Copper export via ATPase (EC 3.6.3.4), encoded by PKLBCIOL_01033 or PKLBCIOL_03755. Rhea 10376, 10377; MetaNetX MNXR96950.
- D-Alanine [extracellular space] + H+ [extracellular space] → D-Alanine [cytosol] + H+ [cytosol]. D-alanine transport via proton symport, encoded by PKLBCIOL_01716 or PKLBCIOL_03411 or PKLBCIOL_03488 or PKLBCIOL_04549. Rhea 28903, 28904; MetaNetX MNXR97135.
- Dodecanoate (n-C12:0) [periplasm] + H+ [periplasm] → Dodecanoate (n-C12:0) [cytosol] + H+ [cytosol]. Dodecanoate transport via proton symport, no gene assigned. MetaNetX MNXR97210.
- Dextrin [extracellular space] + H+ [extracellular space] → Dextrin [cytosol] + H+ [cytosol]. Dextrin transport in via proton symport, no gene assigned. MetaNetX MNXR97260.
- Ala L asp L [extracellular space] + ATP [cytosol] + H2O [cytosol] → ADP [cytosol] + Ala L asp L [cytosol] + H+ [cytosol] + Phosphate [cytosol]. Dipeptide transport via ABC system  ala asp, encoded by PKLBCIOL_06102 or (PKLBCIOL_02633 and PKLBCIOL_05490 and PKLBCIOL_05491 and PKLBCIOL_05494). Rhea 37263, 37264; MetaNetX MNXR97467.
- ATP [cytosol] + Gly glu L [extracellular space] + H2O [cytosol] → ADP [cytosol] + Gly glu L [cytosol] + H+ [cytosol] + Phosphate [cytosol]. Dipeptide transport via ABC system  gly glu, encoded by PKLBCIOL_06102 or (PKLBCIOL_02633 and PKLBCIOL_05490 and PKLBCIOL_05491 and PKLBCIOL_05494). MetaNetX MNXR97468.
- ATP [cytosol] + H2O [cytosol] + Met L ala L C8H16N2O3S [extracellular space] → ADP [cytosol] + H+ [cytosol] + Met L ala L C8H16N2O3S [cytosol] + Phosphate [cytosol]. Dipeptide transport via ABC system  met ala, encoded by PKLBCIOL_06102 or (PKLBCIOL_02633 and PKLBCIOL_05490 and PKLBCIOL_05491 and PKLBCIOL_05494). MetaNetX MNXR97470.
- ATP [cytosol] + Gly asp L [extracellular space] + H2O [cytosol] → ADP [cytosol] + Gly asp L [cytosol] + H+ [cytosol] + Phosphate [cytosol]. Dipeptide transport via ABC system  gly asp, encoded by PKLBCIOL_06102 or (PKLBCIOL_02633 and PKLBCIOL_05490 and PKLBCIOL_05491 and PKLBCIOL_05494). MetaNetX MNXR142734.
- ATP [cytosol] + Gly pro L C7H12N2O3 [extracellular space] + H2O [cytosol] → ADP [cytosol] + Gly pro L C7H12N2O3 [cytosol] + H+ [cytosol] + Phosphate [cytosol]. Dipeptide transport via ABC system  gly pro L, encoded by PKLBCIOL_06102 or (PKLBCIOL_02633 and PKLBCIOL_05490 and PKLBCIOL_05491 and PKLBCIOL_05494). MetaNetX MNXR97472.
- ATP [cytosol] + Cys Gly [extracellular space] + H2O [cytosol] → ADP [cytosol] + Cys Gly [cytosol] + H+ [cytosol] + Phosphate [cytosol]. Dipeptide transport via ABC system  cgly, encoded by PKLBCIOL_06102 or (PKLBCIOL_02633 and PKLBCIOL_05490 and PKLBCIOL_05491 and PKLBCIOL_05494). MetaNetX MNXR96656.
- Ala L glu L [extracellular space] + ATP [cytosol] + H2O [cytosol] → ADP [cytosol] + Ala L glu L [cytosol] + H+ [cytosol] + Phosphate [cytosol]. Dipeptide transport via ABC system  ala glu, encoded by PKLBCIOL_06102 or (PKLBCIOL_02633 and PKLBCIOL_05490 and PKLBCIOL_05491 and PKLBCIOL_05494). MetaNetX MNXR97474.
- ATP [cytosol] + Gly asn L [extracellular space] + H2O [cytosol] → ADP [cytosol] + Gly asn L [cytosol] + H+ [cytosol] + Phosphate [cytosol]. Dipeptide transport via ABC system  gly asn, encoded by PKLBCIOL_06102 or (PKLBCIOL_02633 and PKLBCIOL_05490 and PKLBCIOL_05491 and PKLBCIOL_05494). MetaNetX MNXR97479.
- H+ [extracellular space] + D-Serine [extracellular space] → H+ [cytosol] + D-Serine [cytosol]. D-serine transport via proton symport, encoded by PKLBCIOL_04549. MetaNetX MNXR97798.
- ATP [cytosol] + Ethanesulfonate [extracellular space] + H2O [cytosol] → ADP [cytosol] + Ethanesulfonate [cytosol] + H+ [cytosol] + Phosphate [cytosol]. Ethanesulfonate transport via ABC system, encoded by PKLBCIOL_05414 and PKLBCIOL_05415 and PKLBCIOL_05416. MetaNetX MNXR97977.
- ATP [cytosol] + Fe2+ [extracellular space] + H2O [cytosol] → ADP [cytosol] + Fe2+ [cytosol] + H+ [cytosol] + Phosphate [cytosol]. Iron (II) transport via ABC system, encoded by PKLBCIOL_01026 or PKLBCIOL_01749 or PKLBCIOL_01750 or PKLBCIOL_01752 or PKLBCIOL_02436 or PKLBCIOL_05762 or PKLBCIOL_05763 or PKLBCIOL_06014 or (PKLBCIOL_00454 and PKLBCIOL_01026) or (PKLBCIOL_01023 and PKLBCIOL_01024 and PKLBCIOL_01025). MetaNetX MNXR99504.
- ATP [cytosol] + Iron (Fe3+) [extracellular space] + H2O [cytosol] → ADP [cytosol] + Iron (Fe3+) [cytosol] + H+ [cytosol] + Phosphate [cytosol]. Iron (III) transport via ABC system (EC 3.6.3.30), encoded by PKLBCIOL_00454 or PKLBCIOL_03238 or PKLBCIOL_06500. Rhea 12332, 12333; MetaNetX MNXR99525.
- ATP [cytosol] + 2 Citrate [extracellular space] + Iron (Fe3+) [extracellular space] + H2O [cytosol] → ADP [cytosol] + 2 Citrate [cytosol] + Iron (Fe3+) [cytosol] + H+ [cytosol] + Phosphate [cytosol]. Iron  III  dicitrate transport via ABC system, encoded by PKLBCIOL_03389 and PKLBCIOL_03390 and PKLBCIOL_03391. MetaNetX MNXR99538.
- Formate [extracellular space] + H+ [extracellular space] → Formate [cytosol] + H+ [cytosol]. Formate transport in via proton symport, encoded by PKLBCIOL_02844. MetaNetX MNXR99621.
- D-Fructose [extracellular space] + Phosphoenolpyruvate [cytosol] → D-Fructose 1-phosphate [cytosol] + Pyruvate [cytosol]. D-fructose transport via PEP:Pyr PTS, encoded by PKLBCIOL_01047 or PKLBCIOL_01786 or (PKLBCIOL_01786 and PKLBCIOL_05944) or (PKLBCIOL_01786 and PKLBCIOL_05945) or (PKLBCIOL_01786 and PKLBCIOL_05946) or (PKLBCIOL_05151 and PKLBCIOL_05152) or (PKLBCIOL_01047 and PKLBCIOL_05151 and PKLBCIOL_05152). MetaNetX MNXR99661.
- ATP [cytosol] + Galactomannan(n=4 repeat units mannose, alpha-1,4 man) [extracellular space] + H2O [cytosol] → ADP [cytosol] + Galactomannan(n=4 repeat units mannose, alpha-1,4 man) [cytosol] + H+ [cytosol] + Phosphate [cytosol]. Galactomannan transport via ABC system, encoded by PKLBCIOL_02634 and PKLBCIOL_05859. MetaNetX MNXR99989.
- ATP [cytosol] + Galactomannan(n=6 repeat units mannose, alpha-1,4 man) [extracellular space] + H2O [cytosol] → ADP [cytosol] + Galactomannan(n=6 repeat units mannose, alpha-1,4 man) [cytosol] + H+ [cytosol] + Phosphate [cytosol]. Galactomannan transport via ABC system, encoded by PKLBCIOL_02634 and PKLBCIOL_05859. MetaNetX MNXR99994.
- Galactitol [extracellular space] + Phosphoenolpyruvate [cytosol] → Galactitol 1-phosphate [cytosol] + Pyruvate [cytosol]. Galactitol transport via PEP:Pyr PTS, encoded by PKLBCIOL_01786. MetaNetX MNXR100018.
- D-Galacturonate [extracellular space] + H+ [extracellular space] → D-Galacturonate [cytosol] + H+ [cytosol]. D-galacturonate transport via proton symport, reversible, encoded by PKLBCIOL_04847. MetaNetX MNXR100020.
- D-Glucosamine [extracellular space] + Phosphoenolpyruvate [cytosol] → D-Glucosamine 6-phosphate [cytosol] + Pyruvate [cytosol]. D-glucosamine transport via PEP:Pyr PTS, encoded by PKLBCIOL_05151 and PKLBCIOL_05152. MetaNetX MNXR100034.
- ATP [cytosol] + Glucomannan (n=4 repeat units, glc beta-1,4 man) [extracellular space] + H2O [cytosol] → ADP [cytosol] + Glucomannan (n=4 repeat units, glc beta-1,4 man) [cytosol] + H+ [cytosol] + Phosphate [cytosol]. Glucomannan transport via ABC system, encoded by PKLBCIOL_02634 and PKLBCIOL_05859. MetaNetX MNXR100182.
- ATP [cytosol] + Glucomannan (n=6 repeat units, glc beta-1,4 man) [extracellular space] + H2O [cytosol] → ADP [cytosol] + Glucomannan (n=6 repeat units, glc beta-1,4 man) [cytosol] + H+ [cytosol] + Phosphate [cytosol]. Glucomannan transport via ABC system, encoded by PKLBCIOL_02634 and PKLBCIOL_05859. MetaNetX MNXR100187.
- D Gluconate [extracellular space] + H+ [extracellular space] → D Gluconate [cytosol] + H+ [cytosol]. D gluconate transport via proton symport, no gene assigned. Rhea 28831, 28832; MetaNetX MNXR100209.
- D-Glucuronate [extracellular space] + H+ [extracellular space] → D-Glucuronate [cytosol] + H+ [cytosol]. D-glucuronate transport via proton symport, reversible, encoded by PKLBCIOL_04847. Rhea 28955, 28956; MetaNetX MNXR100234.
- ATP [cytosol] + D-Glucose [extracellular space] + H2O [cytosol] → ADP [cytosol] + D-Glucose [cytosol] + H+ [cytosol] + Phosphate [cytosol]. D-glucose transport via ABC system (EC 3.6.3.17), encoded by PKLBCIOL_03341 and PKLBCIOL_03342. MetaNetX MNXR100236.
- D-Glucose [extracellular space] + Phosphoenolpyruvate [cytosol] → D-Glucose 6-phosphate [cytosol] + Pyruvate [cytosol]. D-glucose transport via PEP:Pyr PTS, encoded by PKLBCIOL_05380 or (PKLBCIOL_01786 and PKLBCIOL_05944) or (PKLBCIOL_01786 and PKLBCIOL_05945) or (PKLBCIOL_01786 and PKLBCIOL_05946) or (PKLBCIOL_04823 and PKLBCIOL_05380) or (PKLBCIOL_05150 and PKLBCIOL_05151 and PKLBCIOL_05152). MetaNetX MNXR100237.
- ATP [cytosol] + L-Glutamine [extracellular space] + H2O [cytosol] → ADP [cytosol] + L-Glutamine [cytosol] + H+ [cytosol] + Phosphate [cytosol]. L-glutamine transport via ABC system (EC 3.6.3.21), encoded by PKLBCIOL_00676 or PKLBCIOL_02883 or PKLBCIOL_05367 or PKLBCIOL_06495 or (PKLBCIOL_02104 and PKLBCIOL_02105) or (PKLBCIOL_05367 and PKLBCIOL_05369) or (PKLBCIOL_02589 and PKLBCIOL_02590 and PKLBCIOL_02591) or (PKLBCIOL_03412 and PKLBCIOL_03413 and PKLBCIOL_03414 and PKLBCIOL_03415). Rhea 29895, 29896; MetaNetX MNXR100258.
- ATP [cytosol] + L-Glutamate [extracellular space] + H2O [cytosol] → ADP [cytosol] + L-Glutamate [cytosol] + H+ [cytosol] + Phosphate [cytosol]. L-glutamate transport via ABC system (EC 3.6.3.21), encoded by PKLBCIOL_00676 or PKLBCIOL_02883 or PKLBCIOL_05367 or PKLBCIOL_05369 or (PKLBCIOL_05367 and PKLBCIOL_05369). Rhea 29035, 29036; MetaNetX MNXR100299.
- L-Glutamate [extracellular space] + H+ [extracellular space] → L-Glutamate [cytosol] + H+ [cytosol]. L glutamate transport via proton symport  reversible, encoded by PKLBCIOL_01468 or PKLBCIOL_01853 or PKLBCIOL_03977. MetaNetX MNXR100300.
- L-Glutamate [extracellular space] + Sodium [extracellular space] → L-Glutamate [cytosol] + Sodium [cytosol]. Na+/glutamate symport, encoded by PKLBCIOL_00579 or PKLBCIOL_01468 or PKLBCIOL_03977. Rhea 29031, 29032; MetaNetX MNXR100285.
- Glycerol 3-phosphate [extracellular space] + H+ [extracellular space] → Glycerol 3-phosphate [cytosol] + H+ [cytosol]. Glycerol 3 phosphate transport in via proton symport, encoded by PKLBCIOL_03437. MetaNetX MNXR100309.
- ATP [cytosol] + Glycine betaine [extracellular space] + H2O [cytosol] → ADP [cytosol] + Glycine betaine [cytosol] + H+ [cytosol] + Phosphate [cytosol]. Glycine betaine transport via ABC system, encoded by PKLBCIOL_00251 or PKLBCIOL_02350 or (PKLBCIOL_01076 and PKLBCIOL_01077) or (PKLBCIOL_01077 and PKLBCIOL_01078) or (PKLBCIOL_01773 and PKLBCIOL_04387). Rhea 32783, 32784; MetaNetX MNXR100314.
- Glycine betaine [extracellular space] + H+ [extracellular space] → Glycine betaine [cytosol] + H+ [cytosol]. Glycine betaine transport via proton symport, reversible, encoded by PKLBCIOL_01876 or PKLBCIOL_03328. MetaNetX MNXR100315.
- ATP [cytosol] + Glycerol 3-phosphate [extracellular space] + H2O [cytosol] → ADP [cytosol] + Glycerol 3-phosphate [cytosol] + H+ [cytosol] + Phosphate [cytosol]. Sn-Glycerol 3-phosphate transport via ABC system (EC 3.6.3.20), encoded by PKLBCIOL_03343 or (PKLBCIOL_03342 and PKLBCIOL_03343 and PKLBCIOL_03344). Rhea 21668, 21669; MetaNetX MNXR100320.
- Glycerol 3-phosphate [extracellular space] + Phosphate [cytosol] → Glycerol 3-phosphate [cytosol] + Phosphate [extracellular space]. Glycerol-3-phosphate : phosphate antiporter, encoded by PKLBCIOL_01896. Rhea 29015, 29016; MetaNetX MNXR100321.
- ATP [cytosol] + Gly-Cys [extracellular space] + H2O [cytosol] → ADP [cytosol] + Gly-Cys [cytosol] + Phosphate [cytosol]. Gly-Cys ABC transporters, encoded by PKLBCIOL_06102.
- ATP [cytosol] + Gly-Gln [extracellular space] + H2O [cytosol] → ADP [cytosol] + Gly-Gln [cytosol] + H+ [cytosol] + Phosphate [cytosol]. Dipeptide transport via ABC system gly-gln, encoded by PKLBCIOL_06102.
- ATP [cytosol] + Glycine-glycine-glutamine tripeptide [extracellular space] + H2O [cytosol] → ADP [cytosol] + Glycine-glycine-glutamine tripeptide [cytosol] + H+ [cytosol] + Phosphate [cytosol]. Tripeptide transport, encoded by PKLBCIOL_06102.
- ATP [cytosol] + Gly-Leu [extracellular space] + H2O [cytosol] → ADP [cytosol] + Gly-Leu [cytosol] + Phosphate [cytosol]. Gly-Leu ABC transporters, encoded by PKLBCIOL_06102.
- ATP [cytosol] + Gly-Met [extracellular space] + H2O [cytosol] → ADP [cytosol] + Gly-Met [cytosol] + H+ [cytosol] + Phosphate [cytosol]. Dipeptide transport via ABC system gly-met, encoded by PKLBCIOL_06102.
- ATP [cytosol] + Gly-Phe [extracellular space] + H2O [cytosol] → ADP [cytosol] + Gly-Phe [cytosol] + Phosphate [cytosol]. Gly-Phe ABC transporters, encoded by PKLBCIOL_06102.
- ATP [cytosol] + Gly-Tyr [extracellular space] + H2O [cytosol] → ADP [cytosol] + Gly-Tyr [cytosol] + Phosphate [cytosol]. Gly-Try ABC transporters, encoded by PKLBCIOL_06102.
- ATP [cytosol] + Reduced glutathione [extracellular space] + H2O [cytosol] → ADP [cytosol] + Reduced glutathione [cytosol] + H+ [cytosol] + Phosphate [cytosol]. Glutathione transport, encoded by PKLBCIOL_03433 or PKLBCIOL_05396 or (PKLBCIOL_00346 and PKLBCIOL_05396) or (PKLBCIOL_02882 and PKLBCIOL_05369) or (PKLBCIOL_02882 and PKLBCIOL_06495) or (PKLBCIOL_03434 and PKLBCIOL_05396) or (PKLBCIOL_00346 and PKLBCIOL_03434 and PKLBCIOL_05396).
- Hydrogen sulfide [cytosol] ⇌ Hydrogen sulfide [extracellular space]. H2s transport (diffusion), spontaneous (no gene). MetaNetX MNXR100494.
- ATP [cytosol] + H2O [cytosol] + Bicarbonate [extracellular space] → ADP [cytosol] + H+ [cytosol] + Bicarbonate [cytosol] + Phosphate [cytosol]. Bicarbonate transport via ABC, no gene assigned. MetaNetX MNXR96227.
- ATP [cytosol] + H2O [cytosol] + Protoheme [extracellular space] → ADP [cytosol] + H+ [cytosol] + Protoheme [cytosol] + Phosphate [cytosol]. Heme transport via ABC system (EC 3.6.3.41), encoded by (PKLBCIOL_00454 and PKLBCIOL_02337 and PKLBCIOL_02339) or (PKLBCIOL_02337 and PKLBCIOL_02339 and PKLBCIOL_02340 and PKLBCIOL_02341). Rhea 19261, 19262; MetaNetX MNXR100597.
- ATP [cytosol] + H2O [cytosol] + Hexanesulfonate [extracellular space] → ADP [cytosol] + H+ [cytosol] + Hexanesulfonate [cytosol] + Phosphate [cytosol]. Hexanesulfonate transport via ABC system, encoded by PKLBCIOL_05414 and PKLBCIOL_05415 and PKLBCIOL_05416. MetaNetX MNXR100620.
- ATP [cytosol] + H2O [cytosol] + L-Histidine [extracellular space] → ADP [cytosol] + H+ [cytosol] + L-Histidine [cytosol] + Phosphate [cytosol]. L-histidine transport via ABC system (EC 3.6.3.21), encoded by PKLBCIOL_00676 or PKLBCIOL_02883 or PKLBCIOL_05367. Rhea 29891, 29892; MetaNetX MNXR100644.
- H+ [extracellular space] + L-Histidine [extracellular space] → H+ [cytosol] + L-Histidine [cytosol]. L histidine reversible transport via proton symport, encoded by PKLBCIOL_03416 or PKLBCIOL_03547. Rhea 37047, 37048; MetaNetX MNXR100645.
- 4-Amino-5-hydroxymethyl-2-methylpyrimidine [extracellular space] + ATP [cytosol] + H2O [cytosol] → 4-Amino-5-hydroxymethyl-2-methylpyrimidine [cytosol] + ADP [cytosol] + H+ [cytosol] + Phosphate [cytosol]. Hydroxymethl pyrimidine phosphate ABC transport, encoded by PKLBCIOL_01234 or PKLBCIOL_01235 or (PKLBCIOL_01234 and PKLBCIOL_01235).
- 4-Hydroxyphenylacetate [extracellular space] + H+ [extracellular space] → 4-Hydroxyphenylacetate [cytosol] + H+ [cytosol]. Ydroxyphenylacetate transport in via proton symporter, no gene assigned. MetaNetX MNXR95020.
- H+ [extracellular space] + Hydroquinone [extracellular space] ⇌ H+ [cytosol] + Hydroquinone [cytosol]. Hydroquinone transport inout via proton symport, no gene assigned. MetaNetX MNXR100703.
- ATP [cytosol] + H2O [cytosol] + L-Isoleucine [extracellular space] → ADP [cytosol] + H+ [cytosol] + L-Isoleucine [cytosol] + Phosphate [cytosol]. L-isoleucine transport via ABC system, encoded by PKLBCIOL_00676 or PKLBCIOL_02883 or PKLBCIOL_05367 or (PKLBCIOL_03739 and PKLBCIOL_03740 and PKLBCIOL_03741). Rhea 29819, 29820; MetaNetX MNXR100821.
- H+ [extracellular space] + L-Isoleucine [extracellular space] → H+ [cytosol] + L-Isoleucine [cytosol]. L isoleucine reversible transport via proton symport, encoded by PKLBCIOL_02336 or PKLBCIOL_03469 or PKLBCIOL_03757. MetaNetX MNXR100822.
- ATP [cytosol] + H2O [cytosol] + Myo-Inositol [extracellular space] → ADP [cytosol] + H+ [cytosol] + Myo-Inositol [cytosol] + Phosphate [cytosol]. Inositol transport in via ABC transport, encoded by PKLBCIOL_01529. MetaNetX MNXR100846.